# 1-Acyl-sn-glycero-3-phosphoglycerol (N-C16:1) metabolism (SMP0681065)

Organism: Acinetobacter calcoaceticus
Category: Metabolite Pathway / Metabolic
Propagated by homology from SMP0653504

## Description
The metabolism of 1-Acyl-sn-glycero-3-phosphoethanolamine compounds represents a tightly coordinated sequence of biosynthetic and degradative processes that connect lipid metabolism with central carbon pathways such as glycolysis. The pathway typically begins with the formation of glycerol 3-phosphate, generated through the NADPH-dependent reduction of dihydroxyacetone phosphate (DHAP) by glycerol-3-phosphate dehydrogenase, linking the lipid pathway to glycolytic intermediates. This glycerol 3-phosphate then serves as a foundational scaffold for phospholipid biosynthesis. In the first acylation step, glycerol-3-phosphate acyltransferase transfers an acyl group from a corresponding acyl-CoA (such as lauroyl-, myristoyl-, or palmitoyl-CoA) to the sn-1 position, producing a lysophosphatidic acid (LysoPA) species. A second acyl chain, typically unsaturated, is added at the sn-2 position by 1-acylglycerol-3-phosphate O-acyltransferase, forming a fully acylated phosphatidic acid (PA). This PA is then activated by CDP-diglyceride synthetase using cytidine triphosphate (CTP) to yield CDP-diacylglycerol (CDP-DG), a key intermediate in the biosynthesis of phospholipids. Through the action of phosphatidylserine synthase, L-serine is incorporated to form phosphatidylserine (PS), which is subsequently decarboxylated by phosphatidylserine decarboxylase to produce phosphatidylethanolamine (PE). This PE can then undergo N-acylation of its ethanolamine headgroup, catalyzed by phospholipase A1, which transfers an additional acyl group (often saturated) from an acyl-CoA to form 1-Acyl-sn-glycero-3-phosphoethanolamine (N-acyl-PE). At this point, the N-acyl-PE molecule may function as a membrane-associated signaling or structural lipid. However, it can also be routed back into central metabolism. Glycerophosphoryl diester phosphodiesterase hydrolyzes the compound to yield 1-acyl-sn-glycerol 3-phosphate, ethanolamine, and a proton. The liberated ethanolamine is further catabolized by ethanolamine ammonia-lyase, which converts it into acetaldehyde and ammonia. Acetaldehyde is then oxidized by acetaldehyde dehydrogenase in the presence of NAD⁺ and Coenzyme A to form acetyl-CoA, a core metabolic intermediate that feeds directly into the TCA cycle or glycolysis via the acetyl-CoA.